1358410.3 (emmamglass/PATHGENN): Citrate cycle (TCA cycle)
Organism: Campylobacter coli 15-537360
10 reactions and 14 genes.
The model file names no subsystems; reactions are grouped by the subsystem or pathway that their identifiers have in BiGG, VMH, KEGG or MetaCyc, so a group may be only a fragment of its pathway.
Identifiers like ccc:G157_05995 are KEGG genes, often of other species, which seem to stand in for this genome's matching genes.

1. Succinate Thiokinase, EC 6.2.1.5
   CoA + Succinate + ATP ⇌ Phosphate + Succinyl-CoA + ADP  (cytosol)
   Genes: ccc:G157_05995 or ccq:N149_0522

2. Fumarate Hydratase, EC 4.2.1.2
   L-Malate ⇌ H2O + Fumarate  (cytosol)
   Genes: ccv:CCV52592_0433 or ccc:G157_02005

3. Complex_II, EC 1.3.5.1
   Succinate + Q ⇌ QH2 + Fumarate  (cytosol)
   Genes: ccc:G157_06595 or ccc:G157_06600 or ccq:N149_0407 or cvo:CVOL_0393

4. Pyruvic Carboxylase, EC 6.4.1.1
   ATP + Pyruvate + H2CO3 → ADP + Phosphate + Oxaloacetate + H+  (cytosol)
   Genes: ccq:N149_0906 or ccol:BN865_10940

5. Citrate Synthase, EC 2.3.3.1, 2.3.3.16, 2.3.3.3
   Oxaloacetate + H2O + Acetyl-CoA → Citrate + CoA + H+  (cytosol)
   Genes: ccq:N149_1634

6. Aconitate Hydratase, EC 4.2.1.3, 4.2.1.4
   Citrate ⇌ H2O + cis-Aconitate  (cytosol)
   Genes: ccq:N149_0775

7. Aconitate Hydratase, Cytoplasmic, Putative / Citrate Hydro-Lyase/Aconitase, Putative, EC 4.2.1.3
   cis-Aconitate + H2O ⇌ Isocitrate  (cytosol)
   Genes: ccq:N149_0775

8. Isocitrate:Nadp+ Oxidoreductase, EC 1.1.1.42
   NADP + Isocitrate ⇌ NADPH + H+ + Oxalosuccinate  (cytosol)
   Genes: ccq:N149_0520

9. IDH (ambiguous), EC 1.1.1.42, 4.1.1.-
   Oxalosuccinate + H+ → CO2 + 2-Oxoglutarate  (cytosol)
   Genes: ccq:N149_0520

10. Malate Dehydrogenase (Nad), EC 1.1.1.299, 1.1.1.37
   NAD + L-Malate ⇌ NADH + Oxaloacetate + H+  (cytosol)
   Genes: ccq:N149_0521

Genes: ccc:G157_05995, ccq:N149_0522, ccq:N149_1634, ccv:CCV52592_0433, ccc:G157_02005, ccq:N149_0906, ccol:BN865_10940, ccc:G157_06595, ccc:G157_06600, ccq:N149_0407, cvo:CVOL_0393, ccq:N149_0521, ccq:N149_0775, ccq:N149_0520